KBase model GCF_000178115.2: Cysteine and methionine metabolism
Organism: Ethanoligenens harbinense YUAN-3
15 reactions and 16 genes.
The model file names no subsystems; reactions are grouped by the subsystem or pathway that their identifiers have in BiGG, VMH, KEGG or MetaCyc, so a group may be only a fragment of its pathway.

reaction | equation | compartment | EC | gene rule | PMID
rxn00423_c0: acetyl-CoA:L-serine O-acetyltransferase | Acetyl-CoA + L-Serine → CoA + O-Acetyl-L-serine | cytosol | 2.3.1.30 | ETHHA_RS03955 | -
rxn00649_c0: O3-acetyl-L-serine:hydrogen-sulfide 2-amino-2-carboxyethyltransferase | H2S + O-Acetyl-L-serine → Acetate + L-Cysteine | cytosol | 2.5.1.47, 2.5.1.65 | ETHHA_RS05365 and ETHHA_RS03460 | -
rxn00566_c0: L-Cysteine hydrogen-sulfide-lyase (deaminating; pyruvate-forming) | H2O + L-Cysteine → NH3 + Pyruvate + H+ + H2S | cytosol | 4.1.99.1, 4.4.1.1, 4.4.1.28 | ETHHA_RS08680 | -
rxn05957_c0: O4-succinyl-L-homoserine:hydrogen sulfide S-(3-amino-3-carboxypropyl)transferase | H2S + O-Succinyl-L-homoserine → Succinate + Homocysteine | cytosol | 2.5.1.-, 2.5.1.48 | ETHHA_RS01295 and ETHHA_RS08675 | -
rxn03052_c0: 5-Methyltetrahydropteroyltri-L-glutamate:L-homocysteine S-methyltransferase | Homocysteine + 5-Methyltetrahydropteroyltri-L-glutamate ⇌ L-Methionine + Tetrahydropteroyltri-L-glutamate | cytosol | 2.1.1.14 | ETHHA_RS10750 | -
rxn00126_c0: ATP:L-methionine S-adenosyltransferase | H2O + ATP + L-Methionine → Phosphate + PPi + S-Adenosyl-L-methionine + H+ | cytosol | 2.5.1.6 | ETHHA_RS12525 | -
rxn00127_c0: S-adenosyl-L-methionine carboxy-lyase [(5-deoxy-5-adenosyl)(3-aminopropyl)methylsulfonium-forming] | S-Adenosyl-L-methionine + H+ → CO2 + S-Adenosylmethioninamine | cytosol | 4.1.1.50 | ETHHA_RS08135 | -
rxn01406_c0: S-Adenosylmethioninamine:putrescine 3-aminopropyltransferase | Putrescine + S-Adenosylmethioninamine → H+ + 5-Methylthioadenosine + Spermidine | cytosol | 2.5.1.16 | ETHHA_RS03735 and ETHHA_RS08130 | -
rxn01021_c0: Methylthioadenosine methylthioribohydrolase | H2O + 5-Methylthioadenosine ⇌ Adenine + 5-Methylthio-D-ribose | cytosol | 3.2.2.16, 3.2.2.9 | ETHHA_RS02050 | -
rxn00143_c0: S-Adenosyl-L-homocysteine homocysteinylribohydrolase | H2O + S-Adenosyl-homocysteine ⇌ Adenine + S-Ribosylhomocysteine | cytosol | 3.2.2.9 | ETHHA_RS02050 | -
rxn06077_c0: L-methionine:oxidized-thioredoxin S-oxidoreductase | H2O + L-Methionine + trdox ⇌ L-Methionine S-oxide + trdrd | cytosol | 1.8.4.13, 1.8.4.14 | ETHHA_RS07290 | -
rxn06078_c0: O-acetyl-L-homoserine acetate-lyase (L-homocysteine forming) | H2S2O3 + O-Acetyl-L-homoserine + trdrd → Acetate + H+ + Sulfite + Homocysteine + trdox | cytosol | - | ETHHA_RS01295 and ETHHA_RS08675 | -
rxn00693_c0: 5-Methyltetrahydrofolate:L-homocysteine S-methyltransferase | Homocysteine + 5-Methyltetrahydrofolate ⇌ L-Methionine + Tetrahydrofolate | cytosol | 2.1.1.13 | ETHHA_RS06965 or ETHHA_RS06960 | -
rxn00952_c0: O-acetyl-L-homoserine:hydrogen sulfide S-(3-amino-3-carboxypropyl)transferase | H2S + O-Acetyl-L-homoserine → Acetate + Homocysteine | cytosol | 2.5.1.49, 4.2.99.10 | ETHHA_RS01295 and ETHHA_RS08675 | -
rxn01304_c0: Succinyl-CoA:L-homoserine O-succinyltransferase | Succinyl-CoA + L-Homoserine → CoA + O-Succinyl-L-homoserine | cytosol | 2.3.1.46 | ETHHA_RS03900 | -